# Galactose metabolism - Aeromonas salmonicida O23A
KEGG pathway aeo00052
Organism: Aeromonas salmonicida O23A (Prokaryotes > Bacteria > other Gammaproteobacteria > Aeromonas)
The steps and any description are KEGG's general ones. This genome's genes are matched to them by orthology.
Class: Metabolism > Carbohydrate metabolism

[Galactose degradation, Leloir pathway, galactose => alpha-D-glucose-1P (module M00632, complete in this genome)]
1) D-Galactose <=> alpha-D-Galactose (R10619, EC 5.1.3.3). Catalysed by aldose 1-epimerase: O23A_p3910.
2) alpha-D-Galactose => alpha-D-Galactose 1-phosphate. ATP + alpha-D-Galactose <=> ADP + alpha-D-Galactose 1-phosphate (R01092, EC 2.7.1.6). Catalysed by galactokinase: O23A_p3912.
3) alpha-D-Galactose 1-phosphate + UDP-glucose <=> UDP-alpha-D-galactose + D-Glucose 1-phosphate. UDP-glucose + alpha-D-Galactose 1-phosphate <=> D-Glucose 1-phosphate + UDP-alpha-D-galactose (R00955, EC 2.7.7.12). Catalysed by UDPglucose--hexose-1-phosphate uridylyltransferase: O23A_p3913.
4) UDP-alpha-D-galactose <=> UDP-glucose. UDP-glucose <=> UDP-alpha-D-galactose (R00291, EC 5.1.3.2). Catalysed by UDP-glucose 4-epimerase: O23A_p2510, O23A_p3914.

[Further reactions]
* UDP-alpha-D-galactose <=> UDP-alpha-D-galactofuranose (R00505, EC 5.4.99.9). Catalysed by UDP-galactopyranose mutase: O23A_p3850.
* D-Tagatose 6-phosphate <=> D-Tagatose 1,6-bisphosphate. D-Tagatose 6-phosphate + ATP <=> D-Tagatose 1,6-bisphosphate + ADP (R03236, EC 2.7.1.11). Catalysed by 6-phosphofructokinase 1: O23A_p1528.
* D-Tagatose 6-phosphate <=> D-Tagatose 1,6-bisphosphate. CTP + D-Tagatose 6-phosphate <=> CDP + D-Tagatose 1,6-bisphosphate (R03237, EC 2.7.1.11). Catalysed by 6-phosphofructokinase 1: O23A_p1528.
* D-Tagatose 6-phosphate <=> D-Tagatose 1,6-bisphosphate. UTP + D-Tagatose 6-phosphate <=> UDP + D-Tagatose 1,6-bisphosphate (R03238, EC 2.7.1.11). Catalysed by 6-phosphofructokinase 1: O23A_p1528.
* D-Tagatose 6-phosphate <=> D-Tagatose 1,6-bisphosphate. ITP + D-Tagatose 6-phosphate <=> IDP + D-Tagatose 1,6-bisphosphate (R03239, EC 2.7.1.11). Catalysed by 6-phosphofructokinase 1: O23A_p1528.
* D-Galactose <=> D-Tagatose (R13545, EC 5.3.1.4). Catalysed by L-arabinose isomerase: O23A_p1668.
* Lactose => alpha-D-Glucose + D-Galactose. Lactose + H2O <=> alpha-D-Glucose + D-Galactose (R01678, EC 3.2.1.23). Catalysed by beta-galactosidase: O23A_p3916.
* alpha-D-Glucose <=> alpha-D-Glucose 6-phosphate. ATP + alpha-D-Glucose <=> ADP + alpha-D-Glucose 6-phosphate (R01786, EC 2.7.1.2). Catalysed by glucokinase: O23A_p0526.
* Galactan => D-Galactose. Galactan + H2O <=> D-Galactose + Galactan (R01105, EC 3.2.1.23). Catalysed by beta-galactosidase: O23A_p3916.
* alpha-D-Galactosyl-(1->3)-1D-myo-inositol <=> D-Galactose + myo-Inositol. alpha-D-Galactosyl-(1->3)-1D-myo-inositol + H2O <=> myo-Inositol + D-Galactose (R01194, EC 3.2.1.22). Catalysed by alpha-galactosidase: O23A_p1676.
* Raffinose => Sucrose. Raffinose + H2O <=> D-Galactose + Sucrose (R01103, EC 3.2.1.22). Catalysed by alpha-galactosidase: O23A_p1676.
* Sucrose => D-Glucose + D-Fructose. Sucrose + H2O <=> D-Fructose + D-Glucose (R00801, EC 3.2.1.20, 3.2.1.26). Catalysed by alpha-glucosidase: O23A_p3866; beta-fructofuranosidase: O23A_p2262.
* Raffinose => Melibiose. Raffinose + H2O <=> Melibiose + D-Fructose (R02410, EC 3.2.1.26). Catalysed by beta-fructofuranosidase: O23A_p2262.
* Melibiose => D-Galactose + D-Glucose. Melibiose + H2O <=> D-Galactose + D-Glucose (R01101, EC 3.2.1.22). Catalysed by alpha-galactosidase: O23A_p1676.
* Stachyose => D-Galactose + Raffinose. Stachyose + H2O <=> Raffinose + D-Galactose (R03634, EC 3.2.1.22). Catalysed by alpha-galactosidase: O23A_p1676.
* Stachyose => D-Gal alpha 1->6D-Gal alpha 1->6D-Glucose. Stachyose + H2O <=> D-Gal alpha 1->6D-Gal alpha 1->6D-Glucose + D-Fructose (R03635, EC 3.2.1.26). Catalysed by beta-fructofuranosidase: O23A_p2262.
* D-Gal alpha 1->6D-Gal alpha 1->6D-Glucose => Melibiose + D-Galactose. D-Gal alpha 1->6D-Gal alpha 1->6D-Glucose + H2O <=> D-Galactose + Melibiose (R05549, EC 3.2.1.22). Catalysed by alpha-galactosidase: O23A_p1676.
* D-Glucose 1-phosphate <=> UDP-glucose. UTP + D-Glucose 1-phosphate <=> Diphosphate + UDP-glucose (R00289, EC 2.7.7.9). Catalysed by UTP--glucose-1-phosphate uridylyltransferase: O23A_p4538.
* D-Glucose 1-phosphate <=> alpha-D-Glucose 6-phosphate (R00959, EC 5.4.2.2). Catalysed by phosphoglucomutase: O23A_p2033.
* 3-beta-D-Galactosyl-sn-glycerol <=> Glycerol + D-Galactose. 3-beta-D-Galactosyl-sn-glycerol + H2O <=> D-Galactose + Glycerol (R01104, EC 3.2.1.22). Catalysed by alpha-galactosidase: O23A_p1676.
* Epimelibiose <=> D-Mannose + D-Galactose. Epimelibiose + H2O <=> D-Mannose + D-Galactose (R01329, EC 3.2.1.22). Catalysed by alpha-galactosidase: O23A_p1676.
* Melibiitol <=> D-Sorbitol + D-Galactose. Melibiitol + H2O <=> D-Sorbitol + D-Galactose (R02926, EC 3.2.1.22). Catalysed by alpha-galactosidase: O23A_p1676.

[Modules complete in this genome]
* Galactose degradation, Leloir pathway, galactose => alpha-D-glucose-1P (M00632)
* UDP-Gal biosynthesis, Gal => UDP-Gal (M00554)
* UDP-Galf biosynthesis, UDP-Glc => UDP-Galf (M01004)
